# De Novo Triacylglycerol Biosynthesis TG(20:1(11Z)/24:0/20:5(5Z,8Z,11Z,14Z,17Z)) (SMP0022674, PW023549)

Organism: Homo sapiens
Category: Metabolite Pathway / Metabolic

## Summary
A triglyceride (TG, triacylglycerol, TAG, or triacylglyceride) is an ester derived from glycerol and three fatty acids. Triglycerides are the main constituents of body fat in humans and other animals, as well as vegetable fat. They are also present in the blood to enable the bidirectional transference of adipose fat and blood glucose from the liver, and are a major component of human skin oils. (Wikipedia) De novo biosynthesis of triglycerides is also known as the phosphatidic acid pathway, and it is mainly associated with the liver and adipose tissue. All membrane-localized enzymes are coloured dark green in the image. First, dihydroxyacetone phosphate (or glycerone phosphate) from glycolysis is used by the cytosolic enzyme glycerol-3-phosphate dehydrogenase [NAD(+)] to synthesize sn-glycerol 3-phosphate. Second, the mitochondrial outer membrane enzyme glycerol-3-phosphate acyltransferase esterifies an acyl-group to the sn-1 position of sn-glycerol 3-phosphate to form 1-acyl-sn-glycerol 3-phosphate (lysophosphatidic acid or LPA). The next three steps are localized to the endoplasmic reticulum membrane. The enzyme 1-acyl-sn-glycerol-3-phosphate acyltransferase converts LPA into phosphatidic acid (1,2-diacyl-sn-glycerol 3-phosphate) by esterifying an acyl-group to the sn-2 position of the glycerol backbone. Next, magnesium-dependent phosphatidate phosphatase catalyzes the conversion of phosphatidic acid into diacylglycerol. Last, the enzyme diacylglycerol O-acyltransferase synthesizes triacylglycerol from diacylglycerol and a fatty acyl-CoA.

## Proteins
Glycerol-3-phosphate acyltransferase 1, mitochondrial (GPAM, Q9HCL2); Glycerol-3-phosphate dehydrogenase [NAD(+)], cytoplasmic (GPD1, P21695); 1-acyl-sn-glycerol-3-phosphate acyltransferase alpha (AGPAT1, Q99943); Diacylglycerol O-acyltransferase 1 (DGAT1, O75907); Phosphatidate phosphatase LPIN1 (LPIN1, Q14693)

## Metabolites
Coenzyme A; DG(20:1(11Z)/24:0/0:0); Dihydroxyacetone phosphate; Eicosapentaenoyl-CoA; Glycerol 3-phosphate; Gondoyl-CoA; Hydrogen Ion; LPA(20:1(11Z)/0:0); NAD; NADH; PA(20:1(11Z)/24:0); Phosphate; TG(20:1(11Z)/24:0/20:5(5Z,8Z,11Z,14Z,17Z)); Tetracosanoyl-CoA; Water

## Reactions and transport
1. NADH + Dihydroxyacetone phosphate + Hydrogen Ion => NAD + Glycerol 3-phosphate; catalysed by Glycerol-3-phosphate dehydrogenase [NAD(+)], cytoplasmic (GPD1)
2. Gondoyl-CoA + Glycerol 3-phosphate => Coenzyme A + LPA(20:1(11Z)/0:0); catalysed by Glycerol-3-phosphate acyltransferase 1, mitochondrial (GPAM)
3. Tetracosanoyl-CoA + LPA(20:1(11Z)/0:0) => Coenzyme A + PA(20:1(11Z)/24:0); catalysed by 1-acyl-sn-glycerol-3-phosphate acyltransferase alpha (AGPAT1)
4. Water + PA(20:1(11Z)/24:0) => DG(20:1(11Z)/24:0/0:0) + Phosphate; catalysed by Phosphatidate phosphatase LPIN1 (LPIN1)
5. Eicosapentaenoyl-CoA + DG(20:1(11Z)/24:0/0:0) => Coenzyme A + TG(20:1(11Z)/24:0/20:5(5Z,8Z,11Z,14Z,17Z)); catalysed by Diacylglycerol O-acyltransferase 1 (DGAT1)

## Linked pathways
Glycolysis via Dihydroxyacetone phosphate

## References
PMID 18238778, PMID 21873652, PMID 16214399, PMID 8944226, PMID 24549054, PMID 7772607, PMID 14702039, PMID 17974005